One subsystem of Leaf129 (apachecolab/GEM-Generation-Pipeline), a genome-scale metabolic model of an organism or community that the file does not name: 4 reactions and 2 genes.

- 2-Dehydro-3-deoxy-D-gluconate + ATP => 2-Dehydro-3-deoxy-D-gluconate 6-phosphate + ADP + H+ in the cytosol. 2-dehydro-3-deoxygluconokinase (EC 2.7.1.178, 2.7.1.45), encoded by WP_056842751.1.
- 2 5 Dioxopentanoate + H_2O + Nicotinamide adenine dinucleotide phosphate <=> 2-Oxoglutarate + 2 H+ + Nicotinamide adenine dinucleotide phosphate - reduced in the cytosol. Ketoglutarate semialdehyde dehydrogenase, encoded by WP_056845180.1.
- 3-keto-L-gulonate-6-phosphate + H+ => CO_2 + L-Xylulose 5-phosphate in the cytosol. 3-keto-L-gulonate 6-phosphate decarboxylase (EC 4.1.1.85), no gene assigned.
- L-Ribulose 5-phosphate <=> D-Xylulose 5-phosphate in the cytosol. L-ribulose-phosphate 4-epimerase (EC 5.1.3.4), no gene assigned.

Subsystem: Pentose and glucuronate interconversions